Lactobacillus mali KCTC 3596 = DSM 20444 (Tjmoutinho/Lactobacillus): Geraniol degradation
Organism: Liquorilactobacillus mali KCTC 3596 = DSM 20444
3 reactions and 1 gene.
The model file names no subsystems; reactions are grouped by the subsystem or pathway that their identifiers have in BiGG, VMH, KEGG or MetaCyc, so a group may be only a fragment of its pathway.

reaction | equation | compartment | EC | gene rule | PMID
rxn07875_c: rxn07875 | H2O + NAD + Geranial <=> NADH + 2 H+ + Geranic acid | cytosol | 1.2.1.-, 1.2.1.86 | 1046596_._6_._peg_._2318 | -
rxn07876_c: rxn07876 | H2O + NAD + (R)-(+)-Citronellal <=> NADH + 2 H+ + Citronellate | cytosol | 1.2.1.- | 1046596_._6_._peg_._2318 | -
rxn07885_c: rxn07885 | H2O + NAD + (S)-(-)-Citronellal <=> NADH + 2 H+ + Citronellate | cytosol | 1.2.1.- | 1046596_._6_._peg_._2318 | -